Pathway: Microbial metabolism in diverse environments - Rhodococcus sp. B7740 (part 1 of 2)
KEGG pathway rhb01120
Organism: Rhodococcus sp. B7740 (Prokaryotes > Bacteria > Actinomycetota > Rhodococcus)
Derived from the reference map by orthology, which does not show that the pathway is active here.
Class: Pathway map

[Pentose phosphate pathway (Pentose phosphate cycle) (module M00004, complete in this genome)]
1) beta-D-Glucose 6-phosphate <=> D-Glucono-1,5-lactone 6-phosphate. beta-D-Glucose 6-phosphate + NADP+ <=> D-Glucono-1,5-lactone 6-phosphate + NADPH + H+ (R02736, EC 1.1.1.363, 1.1.1.49). Catalysed by glucose-6-phosphate 1-dehydrogenase: NY08_1099, NY08_1317, NY08_4622. Alternatively: beta-D-Glucose 6-phosphate + NAD+ <=> D-Glucono-1,5-lactone 6-phosphate + NADH + H+ (R10907, EC 1.1.1.363). Catalysed by glucose-6-phosphate 1-dehydrogenase: NY08_1099, NY08_1317, NY08_4622.
2) D-Glucono-1,5-lactone 6-phosphate <=> 6-Phospho-D-gluconate. D-Glucono-1,5-lactone 6-phosphate + H2O <=> 6-Phospho-D-gluconate (R02035, EC 3.1.1.31). Catalysed by 6-phosphogluconolactonase: NY08_1101.
3) 6-Phospho-D-gluconate <=> D-Ribulose 5-phosphate. 6-Phospho-D-gluconate + NADP+ <=> D-Ribulose 5-phosphate + CO2 + NADPH + H+ (R01528, EC 1.1.1.44). Catalysed by 6-phosphogluconate dehydrogenase: NY08_3676, NY08_934. Alternatively: 6-Phospho-D-gluconate + NAD+ <=> D-Ribulose 5-phosphate + CO2 + NADH + H+ (R10221, EC 1.1.1.343). Catalysed by 6-phosphogluconate dehydrogenase: NY08_3676, NY08_934.
4) D-Ribulose 5-phosphate <=> D-Xylulose 5-phosphate (R01529, EC 5.1.3.1). Catalysed by ribulose-phosphate 3-epimerase: NY08_1117.
5) From the product of step 3: D-Ribulose 5-phosphate <=> D-Ribose 5-phosphate. D-Ribose 5-phosphate <=> D-Ribulose 5-phosphate (R01056, EC 5.3.1.6). Catalysed by ribose 5-phosphate isomerase B: NY08_376.
6) D-Ribose 5-phosphate + D-Xylulose 5-phosphate <=> Sedoheptulose 7-phosphate + D-Glyceraldehyde 3-phosphate. Sedoheptulose 7-phosphate + D-Glyceraldehyde 3-phosphate <=> D-Ribose 5-phosphate + D-Xylulose 5-phosphate (R01641, EC 2.2.1.1). Catalysed by transketolase: NY08_1097, NY08_3569, NY08_3570, NY08_878, NY08_879.
7) Sedoheptulose 7-phosphate + D-Glyceraldehyde 3-phosphate <=> D-Erythrose 4-phosphate + D-Fructose 6-phosphate (R08575, EC 2.2.1.2). Catalysed by transaldolase: NY08_1098.
8) D-Erythrose 4-phosphate + D-Xylulose 5-phosphate <=> D-Fructose 6-phosphate + D-Glyceraldehyde 3-phosphate. D-Fructose 6-phosphate + D-Glyceraldehyde 3-phosphate <=> D-Erythrose 4-phosphate + D-Xylulose 5-phosphate (R01067, EC 2.2.1.1). Catalysed by transketolase: NY08_1097, NY08_3569, NY08_3570, NY08_878, NY08_879.
9) D-Fructose 6-phosphate <=> alpha-D-Glucose 6-phosphate. alpha-D-Glucose 6-phosphate <=> D-Fructose 6-phosphate (R13199, EC 5.3.1.9). Catalysed by glucose-6-phosphate isomerase: NY08_2430.
10) alpha-D-Glucose 6-phosphate <=> beta-D-Glucose 6-phosphate (R02739, EC 5.3.1.9). Catalysed by glucose-6-phosphate isomerase: NY08_2430.

[Entner-Doudoroff pathway, glucose-6P => glyceraldehyde-3P + pyruvate (module M00008, complete in this genome)]
1) beta-D-Glucose 6-phosphate <=> D-Glucono-1,5-lactone 6-phosphate. Reaction R02736 (NY08_1099, NY08_1317, NY08_4622), as in step 1 of module M00004.
2) D-Glucono-1,5-lactone 6-phosphate <=> 6-Phospho-D-gluconate. Reaction R02035 (NY08_1101), as in step 2 of module M00004.
3) 6-Phospho-D-gluconate <=> 2-Dehydro-3-deoxy-6-phospho-D-gluconate. 6-Phospho-D-gluconate <=> 2-Dehydro-3-deoxy-6-phospho-D-gluconate + H2O (R02036, EC 4.2.1.12). Catalysed by phosphogluconate dehydratase: NY08_4976.
4) 2-Dehydro-3-deoxy-6-phospho-D-gluconate <=> D-Glyceraldehyde 3-phosphate + Pyruvate (R05605, EC 4.1.2.14). Catalysed by 2-dehydro-3-deoxyphosphogluconate aldolase / (4S)-4-hydroxy-2-oxoglutarate aldolase: NY08_170, NY08_4977.

[Phosphate acetyltransferase-acetate kinase pathway, acetyl-CoA => acetate (module M00579, complete in this genome)]
1) Acetyl-CoA <=> Acetyl phosphate. Acetyl-CoA + Orthophosphate <=> CoA + Acetyl phosphate (R00230, EC 2.3.1.8). Catalysed by phosphate acetyltransferase: NY08_4551.
2) Acetyl phosphate <=> Acetate. ATP + Acetate <=> ADP + Acetyl phosphate (R00315, EC 2.7.2.1). Catalysed by acetate kinase: NY08_4552.

[CAM (Crassulacean acid metabolism), dark (module M00168, complete in this genome)]
1) Phosphoenolpyruvate + CO2 <=> Oxaloacetate. Orthophosphate + Oxaloacetate <=> H2O + Phosphoenolpyruvate + CO2 (R00345, EC 4.1.1.31). Catalysed by phosphoenolpyruvate carboxylase: NY08_1103.
2) Oxaloacetate <=> (S)-Malate. (S)-Malate + NAD+ <=> Oxaloacetate + NADH + H+ (R00342, EC 1.1.1.37). Catalysed by malate dehydrogenase: NY08_2253.

[Reductive pentose phosphate cycle (Calvin cycle) (module M00165, partly present)]
1) CO2 + D-Ribulose 1,5-bisphosphate <=> 3-Phospho-D-glycerate. Reaction R00024. No gene is listed for this step.
2) 3-Phospho-D-glycerate <=> 3-Phospho-D-glyceroyl phosphate. ATP + 3-Phospho-D-glycerate <=> ADP + 3-Phospho-D-glyceroyl phosphate (R01512, EC 2.7.2.3). Catalysed by phosphoglycerate kinase: NY08_1106.
3) 3-Phospho-D-glyceroyl phosphate <=> D-Glyceraldehyde 3-phosphate. D-Glyceraldehyde 3-phosphate + Orthophosphate + NAD+ <=> 3-Phospho-D-glyceroyl phosphate + NADH + H+ (R01061, EC 1.2.1.12). Catalysed by glyceraldehyde 3-phosphate dehydrogenase (phosphorylating): NY08_1107.
4) D-Glyceraldehyde 3-phosphate <=> Glycerone phosphate (R01015, EC 5.3.1.1). Catalysed by triosephosphate isomerase (TIM): NY08_1105.
5) D-Glyceraldehyde 3-phosphate + Glycerone phosphate <=> D-Fructose 1,6-bisphosphate. D-Fructose 1,6-bisphosphate <=> Glycerone phosphate + D-Glyceraldehyde 3-phosphate (R01068, EC 4.1.2.13). Catalysed by fructose-bisphosphate aldolase, class II: NY08_2766, NY08_4495.
6) D-Fructose 1,6-bisphosphate <=> D-Fructose 6-phosphate. D-Fructose 1,6-bisphosphate + H2O <=> D-Fructose 6-phosphate + Orthophosphate (R00762, EC 3.1.3.11). Catalysed by fructose-1,6-bisphosphatase II: NY08_4959.
7) D-Fructose 6-phosphate + D-Glyceraldehyde 3-phosphate <=> D-Erythrose 4-phosphate + D-Xylulose 5-phosphate. Reaction R01067 (NY08_1097, NY08_3569, NY08_3570, NY08_878, NY08_879), as in step 8 of module M00004.
8) D-Erythrose 4-phosphate + Glycerone phosphate <=> Sedoheptulose 1,7-bisphosphate. Sedoheptulose 1,7-bisphosphate <=> Glycerone phosphate + D-Erythrose 4-phosphate (R01829, EC 4.1.2.13). Catalysed by fructose-bisphosphate aldolase, class II: NY08_2766, NY08_4495.
9) From the product of step 7: D-Erythrose 4-phosphate + D-Fructose 6-phosphate <=> Sedoheptulose 7-phosphate + D-Glyceraldehyde 3-phosphate. Reaction R08575 (NY08_1098), as in step 7 of module M00004.
10) From the product of step 8: Sedoheptulose 1,7-bisphosphate <=> Sedoheptulose 7-phosphate. Reaction R01845. No gene is listed for this step.
11) Sedoheptulose 7-phosphate + D-Glyceraldehyde 3-phosphate <=> D-Ribose 5-phosphate + D-Xylulose 5-phosphate. Reaction R01641 (NY08_1097, NY08_3569, NY08_3570, NY08_878, NY08_879), as in step 6 of module M00004.
12) D-Ribose 5-phosphate <=> D-Ribulose 5-phosphate. Reaction R01056 (NY08_376), as in step 5 of module M00004.
13) From the product of step 11: D-Xylulose 5-phosphate <=> D-Ribulose 5-phosphate. Reaction R01529 (NY08_1117), as in step 4 of module M00004.
14) D-Ribulose 5-phosphate <=> D-Ribulose 1,5-bisphosphate. Reaction R01523. No gene is listed for this step.

[Reductive citrate cycle (Arnon-Buchanan cycle) (module M00173, partly present)]
1) Acetyl-CoA <=> Pyruvate. Reaction R01196 or R10866. No gene is listed for this step.
2) Pyruvate <=> Phosphoenolpyruvate. Reaction R00199 or R00206. No gene is listed for this step.
3) Phosphoenolpyruvate <=> Oxaloacetate. Reaction R00345 (NY08_1103), as in step 1 of module M00168.
- Alternative to steps 2-3: Pyruvate <=> Oxaloacetate. ATP + Pyruvate + HCO3- <=> ADP + Orthophosphate + Oxaloacetate (R00344, EC 6.4.1.1). Catalysed by pyruvate carboxylase: NY08_1474.
4) Oxaloacetate <=> (S)-Malate. Reaction R00342 (NY08_2253), as in step 2 of module M00168.
5) (S)-Malate <=> Fumarate. (S)-Malate <=> Fumarate + H2O (R01082, EC 4.2.1.2). Catalysed by fumarate hydratase, class II: NY08_4958.
6) Fumarate <=> Succinate. Quinone + Succinate <=> Hydroquinone + Fumarate (R02164, EC 1.3.5.1). Catalysed by succinate dehydrogenase flavoprotein subunit: NY08_1775; succinate dehydrogenase iron-sulfur subunit: NY08_1776; succinate dehydrogenase cytochrome b subunit: NY08_1773; succinate dehydrogenase membrane anchor subunit: NY08_1774.
7) Succinate <=> Succinyl-CoA. ATP + Succinate + CoA <=> ADP + Orthophosphate + Succinyl-CoA (R00405, EC 6.2.1.5). Catalysed by succinyl-CoA synthetase alpha subunit: NY08_2422; succinyl-CoA synthetase beta subunit: NY08_2423.
8) Succinyl-CoA <=> 2-Oxoglutarate. Reaction R01197. No gene is listed for this step.
9) 2-Oxoglutarate <=> Isocitrate. Isocitrate + NADP+ <=> 2-Oxoglutarate + CO2 + NADPH + H+ (R00267, EC 1.1.1.42). Catalysed by isocitrate dehydrogenase: NY08_5212.
10) Isocitrate <=> cis-Aconitate. Isocitrate <=> cis-Aconitate + H2O (R01900, EC 4.2.1.3). Catalysed by aconitate hydratase: NY08_1074.
11) cis-Aconitate <=> Citrate. Citrate <=> cis-Aconitate + H2O (R01325, EC 4.2.1.3). Catalysed by aconitate hydratase: NY08_1074.
12) Citrate <=> (3S)-Citryl-CoA. Reaction R01322. No gene is listed for this step.
13) (3S)-Citryl-CoA <=> Oxaloacetate + Acetyl-CoA. Reaction R00354. No gene is listed for this step.

[Phenylacetate degradation, phenylaxetate => acetyl-CoA/succinyl-CoA (module M00878, partly present)]
1) Phenylacetic acid <=> Phenylacetyl-CoA. ATP + Phenylacetic acid + CoA <=> AMP + Diphosphate + Phenylacetyl-CoA (R02539, EC 6.2.1.30). Catalysed by phenylacetate-CoA ligase: NY08_4054.
2) Phenylacetyl-CoA <=> 2-(1,2-Epoxy-1,2-dihydrophenyl)acetyl-CoA. Phenylacetyl-CoA + Oxygen + NADPH + H+ <=> 2-(1,2-Epoxy-1,2-dihydrophenyl)acetyl-CoA + H2O + NADP+ (R09838, EC 1.14.13.149). Catalysed by ring-1,2-phenylacetyl-CoA epoxidase subunit PaaA: NY08_4059; ring-1,2-phenylacetyl-CoA epoxidase subunit PaaB: NY08_4058; ring-1,2-phenylacetyl-CoA epoxidase subunit PaaC: NY08_4057; ring-1,2-phenylacetyl-CoA epoxidase subunit PaaD: NY08_4056; ring-1,2-phenylacetyl-CoA epoxidase subunit PaaE: NY08_4055.
3) 2-(1,2-Epoxy-1,2-dihydrophenyl)acetyl-CoA <=> 2-Oxepin-2(3H)-ylideneacetyl-CoA (R09837, EC 5.3.3.18). Catalysed by 2-(1,2-epoxy-1,2-dihydrophenyl)acetyl-CoA isomerase: NY08_1478, NY08_2278, NY08_4060.
4) 2-Oxepin-2(3H)-ylideneacetyl-CoA <=> 3-Oxo-5,6-dehydrosuberyl-CoA semialdehyde. 2-Oxepin-2(3H)-ylideneacetyl-CoA + H2O <=> 3-Oxo-5,6-dehydrosuberyl-CoA semialdehyde (R09836, EC 3.3.2.12). Catalysed by oxepin-CoA hydrolase / 3-oxo-5,6-dehydrosuberyl-CoA semialdehyde dehydrogenase: NY08_4066.
5) 3-Oxo-5,6-dehydrosuberyl-CoA semialdehyde <=> 3-Oxo-5,6-dehydrosuberyl-CoA. 3-Oxo-5,6-dehydrosuberyl-CoA semialdehyde + NADP+ + H2O <=> 3-Oxo-5,6-dehydrosuberyl-CoA + NADPH + H+ (R09820, EC 1.2.1.91). Catalysed by oxepin-CoA hydrolase / 3-oxo-5,6-dehydrosuberyl-CoA semialdehyde dehydrogenase: NY08_4066.
6) 3-Oxo-5,6-dehydrosuberyl-CoA <=> 5-Carboxy-2-pentenoyl-CoA. 3-Oxo-5,6-dehydrosuberyl-CoA + CoA <=> 5-Carboxy-2-pentenoyl-CoA + Acetyl-CoA (R09839, EC 2.3.1.223). Catalysed by 2-(1,2-epoxy-1,2-dihydrophenyl)acetyl-CoA isomerase: NY08_1478, NY08_2278, NY08_4060.
7) 5-Carboxy-2-pentenoyl-CoA <=> (3S)-3-Hydroxyadipyl-CoA. 5-Carboxy-2-pentenoyl-CoA + H2O <=> (3S)-3-Hydroxyadipyl-CoA (R06942, EC 4.2.1.17). Catalysed by enoyl-CoA hydratase: NY08_1542, NY08_234; 3-hydroxyacyl-CoA dehydrogenase / enoyl-CoA hydratase / 3-hydroxybutyryl-CoA epimerase: NY08_2153, NY08_4016, NY08_4178.
8) (3S)-3-Hydroxyadipyl-CoA <=> 3-Oxoadipyl-CoA. (3S)-3-Hydroxyadipyl-CoA + NAD+ <=> 3-Oxoadipyl-CoA + NADH + H+ (R06941, EC 1.1.1.157, 1.1.1.35). Catalysed by 3-hydroxyacyl-CoA dehydrogenase: NY08_2071; 3-hydroxybutyryl-CoA dehydrogenase: NY08_2071, NY08_2285, NY08_3315, NY08_4061, NY08_4680; 3-hydroxyacyl-CoA dehydrogenase / enoyl-CoA hydratase / 3-hydroxybutyryl-CoA epimerase: NY08_2153, NY08_4016, NY08_4178.
9) 3-Oxoadipyl-CoA <=> Succinyl-CoA. Succinyl-CoA + Acetyl-CoA <=> CoA + 3-Oxoadipyl-CoA (R00829, EC 2.3.1.16). Catalysed by acetyl-CoA acyltransferase: NY08_1204, NY08_2184, NY08_3143.

[Lysine degradation, bacteria, L-lysine => glutarate => succinate/acetyl-CoA (module M00957, partly present)]
1) L-Lysine <=> 5-Aminopentanamide. L-Lysine + Oxygen <=> 5-Aminopentanamide + CO2 + H2O (R00449, EC 1.13.12.2). Catalysed by lysine 2-monooxygenase: NY08_2002.
2) 5-Aminopentanamide <=> 5-Aminopentanoate. 5-Aminopentanamide + H2O <=> 5-Aminopentanoate + Ammonia (R02273, EC 3.5.1.30). Catalysed by 5-aminopentanamidase: NY08_2003.
3) 5-Aminopentanoate <=> 5-Oxopentanoate. 5-Aminopentanoate + 2-Oxoglutarate <=> 5-Oxopentanoate + L-Glutamate (R02274, EC 2.6.1.48). Catalysed by 4-aminobutyrate aminotransferase / (S)-3-amino-2-methylpropionate transaminase / 5-aminovalerate transaminase: NY08_1999.
4) 5-Oxopentanoate <=> Glutarate. 5-Oxopentanoate + NAD+ + H2O <=> Glutarate + NADH + H+ (R02401, EC 1.2.1.20). Catalysed by succinate-semialdehyde dehydrogenase / glutarate-semialdehyde dehydrogenase: NY08_1998, NY08_2429, NY08_3836, NY08_426, NY08_5211.
5) Glutarate + 2-Oxoglutarate <=> (S)-2-Hydroxyglutarate + Succinate. Reaction R12216. No gene is listed for this step.
6) (S)-2-Hydroxyglutarate <=> 2-Oxoglutarate. Reaction R12217. No gene is listed for this step.
7) From the product of step 4: Glutarate <=> Glutaryl-CoA. Reaction R13035. No gene is listed for this step.
8) Glutaryl-CoA <=> Crotonoyl-CoA. Glutaryl-CoA + Electron-transferring flavoprotein <=> Crotonoyl-CoA + Reduced electron-transferring flavoprotein + CO2 (R02488, EC 1.3.8.6). Catalysed by glutaryl-CoA dehydrogenase: NY08_1777, NY08_1977.
9) Crotonoyl-CoA <=> (S)-3-Hydroxybutanoyl-CoA. (S)-3-Hydroxybutanoyl-CoA <=> Crotonoyl-CoA + H2O (R03026, EC 4.2.1.17). Catalysed by enoyl-CoA hydratase: NY08_1542, NY08_234; 3-hydroxyacyl-CoA dehydrogenase / enoyl-CoA hydratase / 3-hydroxybutyryl-CoA epimerase: NY08_2153, NY08_4016, NY08_4178; enoyl-CoA hydratase: NY08_3427.
10) (S)-3-Hydroxybutanoyl-CoA <=> Acetoacetyl-CoA. (S)-3-Hydroxybutanoyl-CoA + NAD+ <=> Acetoacetyl-CoA + NADH + H+ (R01975, EC 1.1.1.35). Catalysed by 3-hydroxyacyl-CoA dehydrogenase: NY08_2071; 3-hydroxyacyl-CoA dehydrogenase / enoyl-CoA hydratase / 3-hydroxybutyryl-CoA epimerase: NY08_2153, NY08_4016, NY08_4178.
11) Acetoacetyl-CoA <=> Acetyl-CoA. 2 Acetyl-CoA <=> CoA + Acetoacetyl-CoA (R00238, EC 2.3.1.16, 2.3.1.9). Catalysed by acetyl-CoA C-acetyltransferase: NY08_1980, NY08_2152, NY08_2272, NY08_276, NY08_3188, NY08_390, NY08_3981, NY08_4017, NY08_4177, NY08_4895; acetyl-CoA acyltransferase: NY08_1204, NY08_2184, NY08_3143.

[F420 biosynthesis, archaea (module M00378, partly present)]
1) 5-Amino-6-(1-D-ribitylamino)uracil <=> 5-Amino-5-(4-hydroxybenzyl)-6-(D-ribitylimino)-5,6-dihydrouracil. 5-Amino-6-(1-D-ribitylamino)uracil + L-Tyrosine + S-Adenosyl-L-methionine <=> 5-Amino-5-(4-hydroxybenzyl)-6-(D-ribitylimino)-5,6-dihydrouracil + Iminoglycine + L-Methionine + 5'-Deoxyadenosine (R12161, EC 2.5.1.147). Catalysed by FO synthase: NY08_5017.
2) 5-Amino-5-(4-hydroxybenzyl)-6-(D-ribitylimino)-5,6-dihydrouracil <=> 7,8-Didemethyl-8-hydroxy-5-deazariboflavin. 5-Amino-5-(4-hydroxybenzyl)-6-(D-ribitylimino)-5,6-dihydrouracil + S-Adenosyl-L-methionine <=> 7,8-Didemethyl-8-hydroxy-5-deazariboflavin + Ammonia + L-Methionine + 5'-Deoxyadenosine (R12162, EC 4.3.1.32). Catalysed by FO synthase: NY08_5017.
3) New starting compound: (2S)-2-Phospholactate <=> (2S)-Lactyl-2-diphospho-5'-guanosine. (2S)-2-Phospholactate + GTP <=> (2S)-Lactyl-2-diphospho-5'-guanosine + Diphosphate (R09397, EC 2.7.7.68). Catalysed by 2-phospho-L-lactate/phosphoenolpyruvate guanylyltransferase: NY08_1486.
4) (2S)-Lactyl-2-diphospho-5'-guanosine + 7,8-Didemethyl-8-hydroxy-5-deazariboflavin <=> Coenzyme F420-0. 7,8-Didemethyl-8-hydroxy-5-deazariboflavin + (2S)-Lactyl-2-diphospho-5'-guanosine <=> Coenzyme F420-0 + GMP (R09398, EC 2.7.8.28). Catalysed by LPPG:FO 2-phospho-L-lactate transferase: NY08_1683.
5) Coenzyme F420-0 <=> Coenzyme F420-1. Coenzyme F420-0 + GTP + L-Glutamate <=> Coenzyme F420-1 + GDP + Orthophosphate (R09399, EC 6.3.2.31). Catalysed by dehydro coenzyme F420 reductase / coenzyme F420-0:L-glutamate ligase / coenzyme F420-1:gamma-L-glutamate ligase: NY08_1684.
6) Coenzyme F420-1 <=> Coenzyme F420. Coenzyme F420-1 + GTP + L-Glutamate <=> Coenzyme F420 + GDP + Orthophosphate (R09400, EC 6.3.2.34). Catalysed by dehydro coenzyme F420 reductase / coenzyme F420-0:L-glutamate ligase / coenzyme F420-1:gamma-L-glutamate ligase: NY08_1684.

[Methylcitrate cycle (module M00982, partly present)]
1) Oxaloacetate + Propanoyl-CoA <=> 2-Methylcitrate. Reaction R00931. No gene is listed for this step.
2) 2-Methylcitrate <=> 2-Methyl-trans-aconitate. Reaction R11263. No gene is listed for this step.
3) 2-Methyl-trans-aconitate <=> (Z)-But-2-ene-1,2,3-tricarboxylate. Reaction R11264. No gene is listed for this step.
4) (Z)-But-2-ene-1,2,3-tricarboxylate <=> (2S,3R)-3-Hydroxybutane-1,2,3-tricarboxylate. (2S,3R)-3-Hydroxybutane-1,2,3-tricarboxylate <=> (Z)-But-2-ene-1,2,3-tricarboxylate + H2O (R04425, EC 4.2.1.99). Catalysed by aconitate hydratase A / 2-methylisocitrate dehydratase: NY08_1074.
5) (2S,3R)-3-Hydroxybutane-1,2,3-tricarboxylate <=> Succinate. (2S,3R)-3-Hydroxybutane-1,2,3-tricarboxylate <=> Pyruvate + Succinate (R00409, EC 4.1.3.30). Catalysed by isocitrate/methylisocitrate lyase: NY08_4679.
6) Succinate <=> Fumarate. Reaction R02164 (NY08_1775, NY08_1776, NY08_1773, NY08_1774), as in step 6 of module M00173.
7) Fumarate <=> (S)-Malate. Reaction R01082 (NY08_4958), as in step 5 of module M00173.
8) (S)-Malate <=> Oxaloacetate. Reaction R00342 (NY08_2253), as in step 2 of module M00168. Alternatively: (S)-Malate + Quinone <=> Oxaloacetate + Hydroquinone (R00361, EC 1.1.5.4). Catalysed by malate dehydrogenase (quinone): NY08_1405.

[Ectoine biosynthesis, aspartate => ectoine (module M00033, partly present)]
1) L-Aspartate <=> 4-Phospho-L-aspartate. ATP + L-Aspartate <=> ADP + 4-Phospho-L-aspartate (R00480, EC 2.7.2.4). Catalysed by aspartate kinase: NY08_4228.
2) 4-Phospho-L-aspartate <=> L-Aspartate 4-semialdehyde. L-Aspartate 4-semialdehyde + Orthophosphate + NADP+ <=> 4-Phospho-L-aspartate + NADPH + H+ (R02291, EC 1.2.1.11). Catalysed by aspartate-semialdehyde dehydrogenase: NY08_4229.
3) L-Aspartate 4-semialdehyde <=> L-2,4-Diaminobutanoate. L-Glutamate + L-Aspartate 4-semialdehyde <=> 2-Oxoglutarate + L-2,4-Diaminobutanoate (R06977, EC 2.6.1.76). Catalysed by diaminobutyrate-2-oxoglutarate transaminase: NY08_417.
4) L-2,4-Diaminobutanoate <=> N(gamma)-Acetyldiaminobutyrate. Reaction R06978. No gene is listed for this step.
5) N(gamma)-Acetyldiaminobutyrate <=> Ectoine. N(gamma)-Acetyldiaminobutyrate <=> H2O + Ectoine (R06979, EC 4.2.1.108). Catalysed by L-ectoine synthase: NY08_416.

[Assimilatory sulfate reduction, sulfate => H2S (module M00176, partly present)]
1) Sulfate <=> Adenylyl sulfate. ATP + Sulfate <=> Diphosphate + Adenylyl sulfate (R00529, EC 2.7.7.4). Catalysed by sulfate adenylyltransferase subunit 1: NY08_460; sulfate adenylyltransferase subunit 2: NY08_461.
2) Adenylyl sulfate <=> 3'-Phosphoadenylyl sulfate. Reaction R00509. No gene is listed for this step.
3) 3'-Phosphoadenylyl sulfate <=> Sulfite. Thioredoxin + 3'-Phosphoadenylyl sulfate <=> Thioredoxin disulfide + Sulfite + Adenosine 3',5'-bisphosphate (R02021, EC 1.8.4.8). Catalysed by phosphoadenosine phosphosulfate reductase: NY08_462.
4) Sulfite <=> Hydrogen sulfide. Hydrogen sulfide + 3 NADP+ + 3 H2O <=> Sulfite + 3 NADPH + 3 H+ (R00858, EC 1.8.1.2). Catalysed by sulfite reductase (NADPH) flavoprotein alpha-component: NY08_161, NY08_338. Alternatively: Hydrogen sulfide + 6 Oxidized ferredoxin + 3 H2O <=> Sulfite + 6 Reduced ferredoxin + 6 H+ (R00859, EC 1.8.7.1). Catalysed by sulfite reductase (ferredoxin): NY08_463.

[Assimilatory nitrate reduction, nitrate => ammonia (module M00531, partly present)]
1) Nitrate <=> Nitrite. Reaction R00791 or R00794 or R00796 or R00798. No gene is listed for this step.
2) Nitrite <=> Ammonia. Ammonia + 3 NAD+ + 2 H2O <=> Nitrite + 3 NADH + 3 H+ (R00787, EC 1.7.1.15, 1.7.1.4). Catalysed by nitrite reductase (NADH) large subunit: NY08_1628; nitrite reductase (NADH) small subunit: NY08_1627; nitrite reductase [NAD(P)H] small subunit: NY08_1025; nitrite reductase [NAD(P)H] large subunit: NY08_1024. Alternatively: Ammonia + 3 NADP+ + 2 H2O <=> Nitrite + 3 NADPH + 3 H+ (R00789, EC 1.7.1.4). Catalysed by nitrite reductase [NAD(P)H] small subunit: NY08_1025; nitrite reductase [NAD(P)H] large subunit: NY08_1024.

[Further reactions]
- Acetyl-CoA <=> Malonyl-CoA. ATP + Acetyl-CoA + HCO3- <=> ADP + Orthophosphate + Malonyl-CoA (R00742, EC 6.4.1.2). Catalysed by acetyl-CoA carboxylase biotin carboxyl carrier protein: NY08_1652; acetyl-CoA/propionyl-CoA/long-chain acyl-CoA carboxylase, biotin carboxylase, biotin carboxyl carrier protein: NY08_1715, NY08_2045; acetyl-CoA/propionyl-CoA carboxylase carboxyl transferase subunit: NY08_583.
- 3-Hydroxypropionyl-CoA <=> Propenoyl-CoA. 3-Hydroxypropionyl-CoA <=> Propenoyl-CoA + H2O (R03045, EC 4.2.1.17). Catalysed by enoyl-CoA hydratase: NY08_1542, NY08_234; 3-hydroxyacyl-CoA dehydrogenase / enoyl-CoA hydratase / 3-hydroxybutyryl-CoA epimerase: NY08_2153, NY08_4016, NY08_4178.
- Propanoyl-CoA <=> (S)-Methylmalonyl-CoA. ATP + Propanoyl-CoA + HCO3- <=> ADP + Orthophosphate + (S)-Methylmalonyl-CoA (R01859, EC 6.4.1.3). Catalysed by acetyl-CoA/propionyl-CoA/long-chain acyl-CoA carboxylase, biotin carboxylase, biotin carboxyl carrier protein: NY08_1715, NY08_2045; acetyl-CoA/propionyl-CoA carboxylase carboxyl transferase subunit: NY08_583; propionyl-CoA/long-chain acyl-CoA carboxylase carboxyl transferase subunit: NY08_1700, NY08_2047.
- (S)-Methylmalonyl-CoA <=> (R)-Methylmalonyl-CoA. (R)-Methylmalonyl-CoA <=> (S)-Methylmalonyl-CoA (R02765, EC 5.1.99.1). Catalysed by methylmalonyl-CoA/ethylmalonyl-CoA epimerase: NY08_275.
- (R)-Methylmalonyl-CoA <=> Succinyl-CoA (R00833, EC 5.4.99.2). Catalysed by methylmalonyl-CoA mutase: NY08_1056, NY08_1057.
- (2S)-Ethylmalonyl-CoA <=> (2R)-Ethylmalonyl-CoA (R09979, EC 5.1.99.1). Catalysed by methylmalonyl-CoA/ethylmalonyl-CoA epimerase: NY08_275.
- Oxaloacetate + Acetyl-CoA <=> Citrate. Citrate + CoA <=> Acetyl-CoA + H2O + Oxaloacetate (R00351, EC 2.3.3.1). Catalysed by citrate synthase: NY08_2539, NY08_2544, NY08_2986, NY08_2987.
- Isocitrate <=> Oxalosuccinate. Isocitrate + NADP+ <=> Oxalosuccinate + NADPH + H+ (R01899, EC 1.1.1.42). Catalysed by isocitrate dehydrogenase: NY08_5212.
- Oxalosuccinate <=> 2-Oxoglutarate. Oxalosuccinate <=> 2-Oxoglutarate + CO2 (R00268, EC 1.1.1.42). Catalysed by isocitrate dehydrogenase: NY08_5212.
- 2-Oxoglutarate <=> L-Glutamate. L-Glutamate + NADP+ + H2O <=> 2-Oxoglutarate + Ammonia + NADPH + H+ (R00248, EC 1.4.1.13). Catalysed by glutamate synthase (NADPH) large chain: NY08_3704, NY08_782; glutamate synthase (NADPH) small chain: NY08_3705, NY08_783.
- L-Glutamate <=> L-threo-3-Methylaspartate. L-threo-3-Methylaspartate <=> L-Glutamate (R00262, EC 5.4.99.1). Catalysed by methylaspartate mutase sigma subunit: NY08_3254; methylaspartate mutase epsilon subunit: NY08_3253.
- L-2-Aminoadipate 6-semialdehyde <=> L-2-Aminoadipate (R13037). Catalysed by L-aminoadipate-semialdehyde dehydrogenase: NY08_3761.
- Glycine <=> L-Serine. 5,10-Methylenetetrahydrofolate + Glycine + H2O <=> Tetrahydrofolate + L-Serine (R00945, EC 2.1.2.1). Catalysed by glycine hydroxymethyltransferase: NY08_4952.
- Hydroxypyruvate <=> D-Glycerate. D-Glycerate + NAD+ <=> Hydroxypyruvate + NADH + H+ (R01388, EC 1.1.1.26). Catalysed by glyoxylate reductase: NY08_2444.
- D-Glycerate <=> 2-Phospho-D-glycerate. D-Glycerate + ATP <=> 2-Phospho-D-glycerate + ADP (R08572, EC 2.7.1.165). Catalysed by glycerate 2-kinase: NY08_1926, NY08_3493, NY08_645.
- 2-Phospho-D-glycerate <=> Phosphoenolpyruvate. 2-Phospho-D-glycerate <=> Phosphoenolpyruvate + H2O (R00658, EC 4.2.1.11). Catalysed by enolase 1/2/3: NY08_2309.
- trans-Cinnamate <=> cis-3-(3-Carboxyethenyl)-3,5-cyclohexadiene-1,2-diol. trans-Cinnamate + Oxygen + NADH + H+ <=> cis-3-(3-Carboxyethenyl)-3,5-cyclohexadiene-1,2-diol + NAD+ (R06783, EC 1.14.12.19). Catalysed by 3-phenylpropionate/trans-cinnamate dioxygenase ferredoxin reductase component: NY08_167, NY08_2962, NY08_3113; 3-phenylpropionate/trans-cinnamate dioxygenase ferredoxin component: NY08_3777.
- trans-3-Hydroxycinnamate <=> trans-2,3-Dihydroxycinnamate. trans-3-Hydroxycinnamate + Oxygen + NADH + H+ <=> trans-2,3-Dihydroxycinnamate + H2O + NAD+ (R06787, EC 1.14.13.127). Catalysed by 3-(3-hydroxy-phenyl)propionate hydroxylase: NY08_3999, NY08_4323.
- p-Tolualdehyde <=> Toluate. p-Tolualdehyde + NADP+ + H2O <=> Toluate + NADPH + H+ (R05289, EC 1.2.1.28). Catalysed by benzaldehyde dehydrogenase (NAD): NY08_2256, NY08_4325.
- 2-Methylbenzaldehyde <=> o-Toluate. 2-Methylbenzaldehyde + NADP+ + H2O <=> o-Toluate + NADPH + H+ (R05663, EC 1.2.1.28). Catalysed by benzaldehyde dehydrogenase (NAD): NY08_2256, NY08_4325.
- 3-Methylbenzaldehyde <=> m-Methylbenzoate. 3-Methylbenzaldehyde + NADP+ + H2O <=> m-Methylbenzoate + NADPH + H+ (R05664, EC 1.2.1.28). Catalysed by benzaldehyde dehydrogenase (NAD): NY08_2256, NY08_4325.
- Acetate <=> Acetyl-CoA. ATP + Acetate + CoA <=> AMP + Diphosphate + Acetyl-CoA (R00235, EC 6.2.1.1). Catalysed by acetyl-CoA synthetase: NY08_3246, NY08_4276.
- 10-Formyltetrahydrofolate <=> 5,10-Methenyltetrahydrofolate. 5,10-Methenyltetrahydrofolate + H2O <=> 10-Formyltetrahydrofolate + H+ (R01655, EC 3.5.4.9). Catalysed by methylenetetrahydrofolate dehydrogenase (NADP+) / methenyltetrahydrofolate cyclohydrolase: NY08_1801.
- 5,10-Methenyltetrahydrofolate <=> 5,10-Methylenetetrahydrofolate. 5,10-Methylenetetrahydrofolate + NADP+ <=> 5,10-Methenyltetrahydrofolate + NADPH (R01220, EC 1.5.1.5). Catalysed by methylenetetrahydrofolate dehydrogenase (NADP+) / methenyltetrahydrofolate cyclohydrolase: NY08_1801.
- 5,10-Methylenetetrahydrofolate <=> 5-Methyltetrahydrofolate. 5-Methyltetrahydrofolate + NAD+ <=> 5,10-Methylenetetrahydrofolate + NADH + H+ (R07168, EC 1.5.1.54). Catalysed by methylenetetrahydrofolate reductase (NADH): NY08_685.
- Maleic acid <=> Fumarate (R01087, EC 5.2.1.1). Catalysed by maleate isomerase: NY08_2121.
- (2R)-O-Phospho-3-sulfolactate <=> (2R)-3-Sulfolactate. (2R)-O-Phospho-3-sulfolactate + H2O <=> (2R)-3-Sulfolactate + Orthophosphate (R05789, EC 3.1.3.71). Catalysed by 2-phosphosulfolactate phosphatase: NY08_1356.
- (2R)-3-Sulfolactate <=> 3-Sulfopyruvate. (2R)-3-Sulfolactate + NAD+ <=> 3-Sulfopyruvate + NADH + H+ (R07136, EC 1.1.1.37). Catalysed by malate dehydrogenase: NY08_2253.
- 2-Hydroxycyclohexane-1-carbonyl-CoA <=> 2-Oxocyclohexane-1-carbonyl-CoA. 2-Hydroxycyclohexane-1-carbonyl-CoA + NAD+ <=> 2-Oxocyclohexane-1-carbonyl-CoA + NADH + H+ (R05582, EC 1.1.1.-). Catalysed by 2-hydroxycyclohexanecarboxyl-CoA dehydrogenase: NY08_2286.
- L-Ribulose 5-phosphate <=> D-Xylulose 5-phosphate (R05850, EC 5.1.3.4). Catalysed by L-ribulose-5-phosphate 4-epimerase: NY08_2091.
- 2-Dehydro-3-deoxy-D-gluconate <=> 2-Dehydro-3-deoxy-6-phospho-D-gluconate. ATP + 2-Dehydro-3-deoxy-D-gluconate <=> ADP + 2-Dehydro-3-deoxy-6-phospho-D-gluconate (R01541, EC 2.7.1.45). Catalysed by 2-dehydro-3-deoxygluconokinase: NY08_173.
- 3-Oxopropanoate <=> Acetyl-CoA. 3-Oxopropanoate + CoA + NAD+ <=> Acetyl-CoA + CO2 + NADH + H+ (R00705, EC 1.2.1.18, 1.2.1.27). Catalysed by malonate-semialdehyde dehydrogenase (acetylating) / methylmalonate-semialdehyde dehydrogenase: NY08_230, NY08_601.
- 3-Oxopropanoate <=> Acetyl-CoA. 3-Oxopropanoate + CoA + NADP+ <=> Acetyl-CoA + CO2 + NADPH + H+ (R00706, EC 1.2.1.18). Catalysed by malonate-semialdehyde dehydrogenase (acetylating) / methylmalonate-semialdehyde dehydrogenase: NY08_230, NY08_601.
- D-Fructose 6-phosphate <=> D-Fructose 1,6-bisphosphate. ATP + D-Fructose 6-phosphate <=> ADP + D-Fructose 1,6-bisphosphate (R00756, EC 2.7.1.11). Catalysed by ATP-dependent phosphofructokinase / diphosphate-dependent phosphofructokinase: NY08_1514.
- 2-Oxo-2,3-dihydrofuran-5-acetate <=> 3-Oxoadipate. 2-Oxo-2,3-dihydrofuran-5-acetate + H2O <=> 3-Oxoadipate (R02991, EC 3.1.1.24). Catalysed by 3-oxoadipate enol-lactonase / 4-carboxymuconolactone decarboxylase: NY08_392.
- Ectoine <=> N(alpha)-Acetyl-L-2,4-diaminobutyrate. Ectoine + H2O <=> N(alpha)-Acetyl-L-2,4-diaminobutyrate (R09800, EC 3.5.4.44). Catalysed by ectoine hydrolase: NY08_428.
- Benzaldehyde <=> Benzoate. Benzaldehyde + NAD+ + H2O <=> Benzoate + NADH + H+ (R01419, EC 1.2.1.28). Catalysed by benzaldehyde dehydrogenase (NAD): NY08_2256, NY08_4325.
- Acetate <=> Acetyl-CoA. ATP + Acetate + CoA <=> ADP + Acetyl-CoA + Orthophosphate (R00229, EC 6.2.1.13). Catalysed by acetate---CoA ligase (ADP-forming): NY08_4215.
- Acetaldehyde <=> Acetate. Acetaldehyde + NADP+ + H2O <=> Acetate + NADPH + H+ (R00711, EC 1.2.1.5, 1.2.1.-). Catalysed by aldehyde dehydrogenase (NAD(P)+): NY08_3164; aldehyde dehydrogenase: NY08_1940.
- Glycolate <=> Glyoxylate. Glycolate + Oxygen <=> Glyoxylate + Hydrogen peroxide (R00475, EC 1.1.3.15). Catalysed by glycolate dehydrogenase FAD-linked subunit: NY08_202, NY08_4070, NY08_4993.
- Glycolate <=> Glyoxylate. Glycolate + Acceptor <=> Glyoxylate + Reduced acceptor (R00476, EC 1.1.99.14). Catalysed by glycolate dehydrogenase FAD-linked subunit: NY08_202, NY08_4070, NY08_4993.
- Glycolate <=> Glyoxylate. Glycolate + NAD+ <=> Glyoxylate + NADH + H+ (R00717, EC 1.1.1.26). Catalysed by glyoxylate reductase: NY08_2444.
- Fumarate + Acetoacetate <=> 4-Fumarylacetoacetate. Acetoacetate + Fumarate <=> 4-Fumarylacetoacetate + H2O (R01364, EC 3.7.1.2). Catalysed by fumarylacetoacetase: NY08_4091.
- (S)-Malate <=> Glyoxylate. (S)-Malate + CoA <=> Acetyl-CoA + H2O + Glyoxylate (R00472, EC 2.3.3.9). Catalysed by malate synthase: NY08_924.
- Pyruvate <=> Phosphoenolpyruvate. ATP + Pyruvate <=> ADP + Phosphoenolpyruvate (R00200, EC 2.7.1.40). Catalysed by pyruvate kinase: NY08_785.
- Phosphoenolpyruvate <=> Enolpyruvoyl-2-diphospho-5'-guanosine. Phosphoenolpyruvate + GTP <=> Enolpyruvoyl-2-diphospho-5'-guanosine + Diphosphate (R12646, EC 2.7.7.105). Catalysed by 2-phospho-L-lactate/phosphoenolpyruvate guanylyltransferase: NY08_1486.
- Enolpyruvoyl-2-diphospho-5'-guanosine + 7,8-Didemethyl-8-hydroxy-5-deazariboflavin <=> Dehydro coenzyme F420-0. Enolpyruvoyl-2-diphospho-5'-guanosine + 7,8-Didemethyl-8-hydroxy-5-deazariboflavin <=> GMP + Dehydro coenzyme F420-0 (R12648, EC 2.7.8.28). Catalysed by LPPG:FO 2-phospho-L-lactate transferase: NY08_1683.
- Dehydro coenzyme F420-0 <=> Coenzyme F420-0. Coenzyme F420-0 + FMN <=> Dehydro coenzyme F420-0 + Reduced FMN (R12720, EC 1.3.8.17). Catalysed by dehydro coenzyme F420 reductase / coenzyme F420-0:L-glutamate ligase / coenzyme F420-1:gamma-L-glutamate ligase: NY08_1684.
- Pyruvate <=> Acetyl-CoA. Pyruvate + CoA + NAD+ <=> Acetyl-CoA + CO2 + NADH + H+ (R00209, EC 1.2.1.104). Catalysed by pyruvate dehydrogenase E1 component: NY08_3125, NY08_588; dihydrolipoyl dehydrogenase: NY08_4084, NY08_4633; pyruvate dehydrogenase E2 component (dihydrolipoyllysine-residue acetyltransferase): NY08_636.
- Pyruvate + Succinate semialdehyde <=> 2,4-Dihydroxyhept-2-enedioate. Succinate semialdehyde + Pyruvate <=> 2,4-Dihydroxyhept-2-enedioate (R01647, EC 4.1.2.52). Catalysed by 4-hydroxy-2-oxoheptanedioate aldolase: NY08_3004.
- Succinate semialdehyde <=> Succinate. Succinate semialdehyde + NAD+ + H2O <=> Succinate + NADH + H+ (R00713, EC 1.2.1.16). Catalysed by succinate-semialdehyde dehydrogenase / glutarate-semialdehyde dehydrogenase: NY08_1998, NY08_2429, NY08_3836, NY08_426, NY08_5211.
- Succinate semialdehyde <=> Succinate. Succinate semialdehyde + NADP+ + H2O <=> Succinate + NADPH + H+ (R00714, EC 1.2.1.16, 1.2.1.79). Catalysed by succinate-semialdehyde dehydrogenase / glutarate-semialdehyde dehydrogenase: NY08_1998, NY08_2429, NY08_3836, NY08_426, NY08_5211.
- (S)-3-Hydroxybutanoyl-CoA <=> Acetoacetyl-CoA. (S)-3-Hydroxybutanoyl-CoA + NADP+ <=> Acetoacetyl-CoA + NADPH + H+ (R01976, EC 1.1.1.157). Catalysed by 3-hydroxybutyryl-CoA dehydrogenase: NY08_2071, NY08_2285, NY08_3315, NY08_4061, NY08_4680.
- Oxaloacetate <=> Phosphoenolpyruvate. GTP + Oxaloacetate <=> GDP + Phosphoenolpyruvate + CO2 (R00431, EC 4.1.1.32). Catalysed by phosphoenolpyruvate carboxykinase (GTP): NY08_3205.
- Oxaloacetate <=> Phosphoenolpyruvate. ITP + Oxaloacetate <=> IDP + Phosphoenolpyruvate + CO2 (R00726, EC 4.1.1.32). Catalysed by phosphoenolpyruvate carboxykinase (GTP): NY08_3205.
- Adipyl-CoA <=> 5-Carboxy-2-pentenoyl-CoA. Adipyl-CoA + FAD <=> 5-Carboxy-2-pentenoyl-CoA + FADH2 (R06943, EC 1.3.99.-). Catalysed by acyl-CoA dehydrogenase: NY08_2817.
- L-Glutamate <=> L-Glutamine. 2 L-Glutamate + NADP+ <=> L-Glutamine + 2-Oxoglutarate + NADPH + H+ (R00114, EC 1.4.1.13). Catalysed by glutamate synthase (NADPH) large chain: NY08_3704, NY08_782; glutamate synthase (NADPH) small chain: NY08_3705, NY08_783.
- L-Glutamate <=> 2-Oxoglutarate. L-Glutamate + NAD+ + H2O <=> 2-Oxoglutarate + Ammonia + NADH + H+ (R00243, EC 1.4.1.2). Catalysed by glutamate dehydrogenase: NY08_362.
- 2-Oxoglutarate <=> Succinyl-CoA. 2-Oxoglutarate + CoA + NAD+ <=> Succinyl-CoA + CO2 + NADH + H+ (R08549, EC 1.2.1.105). Catalysed by dihydrolipoyl dehydrogenase: NY08_4084, NY08_4633; multifunctional 2-oxoglutarate metabolism enzyme: NY08_5093.
- L-Glutamate <=> 4-Aminobutanoate. L-Glutamate <=> 4-Aminobutanoate + CO2 (R00261, EC 4.1.1.15). Catalysed by glutamate decarboxylase: NY08_3645.
- 4-Aminobutanoate <=> Succinate semialdehyde. 4-Aminobutanoate + 2-Oxoglutarate <=> Succinate semialdehyde + L-Glutamate (R01648, EC 2.6.1.19). Catalysed by 4-aminobutyrate aminotransferase: NY08_424; 4-aminobutyrate aminotransferase / (S)-3-amino-2-methylpropionate transaminase / 5-aminovalerate transaminase: NY08_1999.
- L-Glutamate <=> L-Glutamyl-tRNA(Glu). tRNA(Glu) + L-Glutamate + ATP <=> L-Glutamyl-tRNA(Glu) + Diphosphate + AMP (R05578, EC 6.1.1.17). Catalysed by glutamyl-tRNA synthetase: NY08_1496, NY08_4143.
- L-Glutamyl-tRNA(Glu) <=> (S)-4-Amino-5-oxopentanoate. L-Glutamyl-tRNA(Glu) + NADPH + H+ <=> (S)-4-Amino-5-oxopentanoate + tRNA(Glu) + NADP+ (R04109, EC 1.2.1.70). Catalysed by glutamyl-tRNA reductase: NY08_4748.
- (S)-4-Amino-5-oxopentanoate <=> 5-Aminolevulinate. 5-Aminolevulinate <=> (S)-4-Amino-5-oxopentanoate (R02272, EC 5.4.3.8). Catalysed by glutamate-1-semialdehyde 2,1-aminomutase: NY08_4772.
